One subsystem of 86332.0 (lanl/friendlyNets), a genome-scale metabolic model of Mogibacterium pumilum: 4 reactions and 3 genes.
The model file names no subsystems; reactions are grouped by the subsystem or pathway that their identifiers have in BiGG, VMH, KEGG or MetaCyc, so a group may be only a fragment of its pathway.

1. propanoyl-CoA:formate C-propanoyltransferase, EC 2.3.1.-, 2.3.1.54
   2-Oxobutyrate + CoA ⇌ Propionyl-CoA + Formate  (cytosol)
   Genes: WP_094234412.1

2. aldose reductase (methylglyoxal), EC 1.1.1.-
   2-Oxopropanal + NADPH + H+ ⇌ Acetol + NADP  (cytosol)
   Genes: WP_094234009.1

3. Propane-1,3-diol:NAD+ 1-oxidoreductase, EC 1.1.1.1, 1.1.1.202
   Propanal + NADH + H+ ⇌ Optal + NAD  (cytosol)
   Genes: WP_094233740.1

4. 2-oxobutanoate:ferredoxin 2-oxidoreductase (CoA-propanoylating), EC 1.2.7.1, 1.2.7.2
   CoA + 2-Oxobutyrate + 2 Oxidizedferredoxin → CO2 + H+ + Propionyl-CoA + 2 Reducedferredoxin  (cytosol)

Subsystem: Propanoate metabolism